ecoli_k12_genome (kshitijtandon/fisabio-gapseq-workshop): mycolyl-arabinogalactan-peptidoglycan complex biosynthesis
Organism: an organism or community that the file does not name
4 reactions and 2 genes.

reaction | equation | compartment | EC | gene rule | PMID
UDPglucose 4-epimerase | UDP-glucose ⇌ UDP-galactose | cytosol | 5.1.3.2 | NP_415280.3 | -
UDP-D-galactopyranose furanomutase | UDP-galactose ⇌ UDP-D-galacto-1,4-furanose | cytosol | 5.4.99.9 | NP_416540.1 | -
UDP-N-acetyl-D-glucosamine 4-epimerase | UDP-N-acetylglucosamine ⇌ UDP-N-acetyl-D-galactosamine | cytosol | 5.1.3.2 | NP_415280.3 | -
dTDPglucose 4-epimerase | dTDPglucose ⇌ dTDP-galactose | cytosol | 5.1.3.2 | NP_415280.3 | -

Genes: NP_415280.3, NP_416540.1